Cardiolipin Biosynthesis CL(i-12:0/i-13:0/i-13:0/a-21:0) (SMP0051516, PW052424)

Organism: Homo sapiens
Category: Disease

Summary
Cardiolipin (CL) is an important component of the inner mitochondrial membrane where it constitutes about 20% of the total lipid composition. It is essential for the optimal function of numerous enzymes that are involved in mitochondrial energy metabolism. (Wikipedia) Cardiolipin biosynthesis occurs mainly in the mitochondria, but there also exists an alternative synthesis route for CDP-diacylglycerol that takes place in the endoplasmic reticulum. This second route may supplement this pathway. All membrane-localized enzymes are coloured dark green in the image. First, dihydroxyacetone phosphate (or glycerone phosphate) from glycolysis is used by the cytosolic enzyme glycerol-3-phosphate dehydrogenase [NAD(+)] to synthesize sn-glycerol 3-phosphate. Second, the mitochondrial outer membrane enzyme glycerol-3-phosphate acyltransferase esterifies an acyl-group to the sn-1 position of sn-glycerol 3-phosphate to form 1-acyl-sn-glycerol 3-phosphate (lysophosphatidic acid or LPA). Third, the enzyme 1-acyl-sn-glycerol-3-phosphate acyltransferase converts LPA into phosphatidic acid (PA or 1,2-diacyl-sn-glycerol 3-phosphate) by esterifying an acyl-group to the sn-2 position of the glycerol backbone. PA is then transferred to the inner mitochondrial membrane to continue cardiolipin synthesis. Fourth, magnesium-dependent phosphatidate cytidylyltransferase catalyzes the conversion of PA into CDP-diacylglycerol. Fifth, CDP-diacylglycerol--glycerol-3-phosphate 3-phosphatidyltransferase synthesizes phosphatidylglycerophosphate (PGP). Sixth, phosphatidylglycerophosphatase and protein-tyrosine phosphatase dephosphorylates PGP to form phosphatidylglycerol (PG). Last, cardiolipin synthase catalyzes the synthesis of cardiolipin by transferring a phosphatidyl group from a second CDP-diacylglycerol to PG. It requires a divalent metal cation cofactor. Newly synthesized cardiolipins undergo remodeling, a process carried out by the enzyme tafazzin. A mutated tafazzin gene disrupts this post-synthetic remodeling and causes Barth syndrome (BTHS), an X-linked human disease (PMID: 16973164). BTHS patients seem to lack acyl specificity and consequently, many potential cardiolipin species can exist (PMID: 16226238).

Proteins
Phosphatidate cytidylyltransferase 2 (CDS2, O95674); Cardiolipin synthase (CRLS1, Q9UJA2); CDP-diacylglycerol--glycerol-3-phosphate 3-phosphatidyltransferase, mitochondrial (PGS1, Q32NB8); Glycerol-3-phosphate acyltransferase 1, mitochondrial (GPAM, Q9HCL2); Glycerol-3-phosphate dehydrogenase [NAD(+)], cytoplasmic (GPD1, P21695); Phosphatidylglycerophosphatase and protein-tyrosine phosphatase 1 (PTPMT1, Q8WUK0); 1-acyl-sn-glycerol-3-phosphate acyltransferase epsilon (AGPAT5, Q9NUQ2)

Metabolites
CDP-DG(i-12:0/i-13:0); CDP-DG(i-13:0/a-21:0); CL(i-12:0/i-13:0/i-13:0/a-21:0); Coenzyme A; Cytidine monophosphate; Cytidine triphosphate; Dihydroxyacetone phosphate; Glycerol 3-phosphate; Hydrogen Ion; Isododecanoyl-CoA; Isotridecanoyl-CoA; LPA(i-12:0/0:0); NAD; NADH; PA(i-12:0/i-13:0); PG(i-12:0/i-13:0); PGP(i-12:0/i-13:0); Phosphate; Pyrophosphate; Water

Reactions
1. NADH + Dihydroxyacetone phosphate + Hydrogen Ion => NAD + Glycerol 3-phosphate; catalysed by Glycerol-3-phosphate dehydrogenase [NAD(+)], cytoplasmic (GPD1)
2. Isododecanoyl-CoA + Glycerol 3-phosphate => Coenzyme A + LPA(i-12:0/0:0); catalysed by Glycerol-3-phosphate acyltransferase 1, mitochondrial (GPAM)
3. LPA(i-12:0/0:0) + Isotridecanoyl-CoA => PA(i-12:0/i-13:0) + Coenzyme A; catalysed by 1-acyl-sn-glycerol-3-phosphate acyltransferase epsilon (AGPAT5)
4. PA(i-12:0/i-13:0) + Cytidine triphosphate => Pyrophosphate + CDP-DG(i-12:0/i-13:0); catalysed by Phosphatidate cytidylyltransferase 2 (CDS2); EC 2.7.7.41
5. CDP-DG(i-12:0/i-13:0) + Glycerol 3-phosphate => Cytidine monophosphate + PGP(i-12:0/i-13:0); catalysed by CDP-diacylglycerol--glycerol-3-phosphate 3-phosphatidyltransferase, mitochondrial (PGS1); EC 2.7.8.5
6. Water + PGP(i-12:0/i-13:0) => PG(i-12:0/i-13:0) + Phosphate; catalysed by Phosphatidylglycerophosphatase and protein-tyrosine phosphatase 1 (PTPMT1)
7. PG(i-12:0/i-13:0) + CDP-DG(i-13:0/a-21:0) => Cytidine monophosphate + CL(i-12:0/i-13:0/i-13:0/a-21:0); catalysed by Cardiolipin synthase (CRLS1)

Linked pathways
Glycolysis via Dihydroxyacetone phosphate

References
PMID 16678169, PMID 21173190, PMID 22409430, PMID 18238778, PMID 16460752, PMID 24549054, PMID 7772607, PMID 14702039, PMID 17974005